Lactobacillus rhamnosus strain Lrh8 (Tjmoutinho/Lactobacillus): Terpenoid backbone biosynthesis
Organism: Lacticaseibacillus rhamnosus
9 reactions and 10 genes.
The model file names no subsystems; reactions are grouped by the subsystem or pathway that their identifiers have in BiGG, VMH, KEGG or MetaCyc, so a group may be only a fragment of its pathway.

1. ATP:(R)-mevalonate 5-phosphotransferase (rxn01607_c), EC 2.7.1.36
   ATP + Mevalonic acid <=> ADP + H+ + 5-phosphomevalonate  (cytosol)
   Genes: 47715_._138_._peg_._631

2. ATP:(R)-5-phosphomevalonate phosphotransferase (rxn02322_c), EC 2.7.4.2
   ATP + H+ + 5-phosphomevalonate <=> ADP + 5-diphosphomevalonate  (cytosol)
   Genes: 47715_._138_._peg_._170

3. ATP:(R)-5-diphosphomevalonate carboxy-lyase (adding ATP; isopentenyl-diphosphate-forming) (rxn00829_c), EC 4.1.1.33
   ATP + 5-diphosphomevalonate => ADP + Phosphate + CO2 + Isopentenyldiphosphate  (cytosol)
   Genes: 47715_._138_._peg_._630

4. trans,trans-Farnesyl-diphosphate:isopentenyl-diphosphate farnesyltranstransferase (rxn01486_c), EC 2.5.1.29
   Isopentenyldiphosphate + Farnesyldiphosphate => PPi + H+ + Geranylgeranyl diphosphate  (cytosol)
   Genes: (47715_._138_._peg_._141 or 47715_._138_._peg_._2775) or 47715_._138_._peg_._142

5. Isopentenyl-diphosphate delta3-delta2-isomerase (rxn00830_c), EC 5.3.3.2
   Isopentenyldiphosphate <=> DMAPP  (cytosol)
   Genes: 47715_._138_._peg_._629

6. Dimethylallyl-diphosphate:isopentenyl-diphosphate (rxn01213_c), EC 2.5.1.1
   Isopentenyldiphosphate + DMAPP => PPi + H+ + Geranyldiphosphate  (cytosol)
   Genes: 47715_._138_._peg_._1336

7. Geranyl-diphosphate:isopentenyl-diphosphate geranyltrans-transferase (rxn01466_c), EC 2.5.1.10
   Isopentenyldiphosphate + Geranyldiphosphate => PPi + H+ + Farnesyldiphosphate  (cytosol)
   Genes: 47715_._138_._peg_._1336 or 47715_._138_._peg_._1336

8. Undecaprenyl diphosphate synthase (rxn09345_c), EC 2.5.1.31
   8 Isopentenyldiphosphate + Farnesyldiphosphate <=> 8 PPi + 8 H+ + Bactoprenyl diphosphate  (cytosol)
   Genes: 47715_._138_._peg_._2142

9. (R)-Mevalonate:NAD+ oxidoreductase (CoA-acetylating) (rxn01500_c), EC 1.1.1.88
   2 NAD + CoA + Mevalonic acid <=> 2 NADH + 2 H+ + HMG-CoA  (cytosol)
   Genes: 47715_._138_._peg_._1766

Genes: 47715_._138_._peg_._141, 47715_._138_._peg_._2775, 47715_._138_._peg_._142, 47715_._138_._peg_._629, 47715_._138_._peg_._630, 47715_._138_._peg_._631, 47715_._138_._peg_._1766, 47715_._138_._peg_._1336, 47715_._138_._peg_._170, 47715_._138_._peg_._2142